A KEGG organism pathway
Organism: Paenibacillus sp. Y412MC10 (Prokaryotes > Bacteria > Bacilli > Paenibacillus)
Genes are placed on KEGG's reference pathway by orthology. The organism may not use every step.

[Reaction sequence 1]
1. D-Galactose <=> alpha-D-Galactose (R10619, EC 5.1.3.3). Catalysed by aldose 1-epimerase: GYMC10_1294, GYMC10_4289, GYMC10_4785, GYMC10_5484.
2. alpha-D-Galactose => alpha-D-Galactose 1-phosphate. ATP + alpha-D-Galactose <=> ADP + alpha-D-Galactose 1-phosphate (R01092, EC 2.7.1.6). Catalysed by galactokinase: GYMC10_1616.
3. alpha-D-Galactose 1-phosphate + UDP-glucose <=> UDP-alpha-D-galactose + D-Glucose 1-phosphate. UDP-glucose + alpha-D-Galactose 1-phosphate <=> D-Glucose 1-phosphate + UDP-alpha-D-galactose (R00955, EC 2.7.7.12). Catalysed by UDPglucose--hexose-1-phosphate uridylyltransferase: GYMC10_1618.
4. UDP-alpha-D-galactose <=> UDP-glucose. UDP-glucose <=> UDP-alpha-D-galactose (R00291, EC 5.1.3.2). Catalysed by UDP-glucose 4-epimerase: GYMC10_1617, GYMC10_2486.

[Further reactions]
- D-Galactonate => 2-Dehydro-3-deoxy-D-galactonate. D-Galactonate <=> 2-Dehydro-3-deoxy-D-galactonate + H2O (R03033, EC 4.2.1.6). Catalysed by galactonate dehydratase: GYMC10_4825.
- D-Tagatose 6-phosphate <=> D-Tagatose 1,6-bisphosphate. D-Tagatose 6-phosphate + ATP <=> D-Tagatose 1,6-bisphosphate + ADP (R03236, EC 2.7.1.11). Catalysed by 6-phosphofructokinase 1: GYMC10_4612.
- D-Tagatose 6-phosphate <=> D-Tagatose 1,6-bisphosphate. CTP + D-Tagatose 6-phosphate <=> CDP + D-Tagatose 1,6-bisphosphate (R03237, EC 2.7.1.11). Catalysed by 6-phosphofructokinase 1: GYMC10_4612.
- D-Tagatose 6-phosphate <=> D-Tagatose 1,6-bisphosphate. UTP + D-Tagatose 6-phosphate <=> UDP + D-Tagatose 1,6-bisphosphate (R03238, EC 2.7.1.11). Catalysed by 6-phosphofructokinase 1: GYMC10_4612.
- D-Tagatose 6-phosphate <=> D-Tagatose 1,6-bisphosphate. ITP + D-Tagatose 6-phosphate <=> IDP + D-Tagatose 1,6-bisphosphate (R03239, EC 2.7.1.11). Catalysed by 6-phosphofructokinase 1: GYMC10_4612.
- D-Galactose <=> D-Tagatose (R13545, EC 5.3.1.4). Catalysed by L-arabinose isomerase: GYMC10_1638.
- Lactose => alpha-D-Glucose + D-Galactose. Lactose + H2O <=> alpha-D-Glucose + D-Galactose (R01678, EC 3.2.1.23). Catalysed by beta-galactosidase: GYMC10_0767, GYMC10_2667, GYMC10_2783, GYMC10_3045, GYMC10_4811; evolved beta-galactosidase subunit alpha: GYMC10_1195.
- alpha-D-Glucose <=> alpha-D-Glucose 6-phosphate. ATP + alpha-D-Glucose <=> ADP + alpha-D-Glucose 6-phosphate (R01786, EC 2.7.1.2). Catalysed by glucokinase: GYMC10_0179, GYMC10_1396, GYMC10_3930.
- Galactan => D-Galactose. Galactan + H2O <=> D-Galactose + Galactan (R01105, EC 3.2.1.23). Catalysed by beta-galactosidase: GYMC10_0767, GYMC10_2667, GYMC10_2783, GYMC10_3045, GYMC10_4811; beta-galactosidase: GYMC10_0835, GYMC10_2644, GYMC10_3044, GYMC10_3156, GYMC10_3968, GYMC10_5602, GYMC10_5609.
- alpha-D-Galactosyl-(1->3)-1D-myo-inositol <=> D-Galactose + myo-Inositol. alpha-D-Galactosyl-(1->3)-1D-myo-inositol + H2O <=> myo-Inositol + D-Galactose (R01194, EC 3.2.1.22). Catalysed by alpha-galactosidase: GYMC10_1358; alpha-galactosidase: GYMC10_4397, GYMC10_4405, GYMC10_4406, GYMC10_5601.
- Raffinose => Sucrose. Raffinose + H2O <=> D-Galactose + Sucrose (R01103, EC 3.2.1.22). Catalysed by alpha-galactosidase: GYMC10_1358; alpha-galactosidase: GYMC10_4397, GYMC10_4405, GYMC10_4406, GYMC10_5601.
- Sucrose => D-Glucose + D-Fructose. Sucrose + H2O <=> D-Fructose + D-Glucose (R00801, EC 3.2.1.20, 3.2.1.26). Catalysed by alpha-glucosidase: GYMC10_0693; beta-fructofuranosidase: GYMC10_2573, GYMC10_2582, GYMC10_3869.
- Raffinose => Melibiose. Raffinose + H2O <=> Melibiose + D-Fructose (R02410, EC 3.2.1.26). Catalysed by beta-fructofuranosidase: GYMC10_2573, GYMC10_2582, GYMC10_3869.
- Melibiose => D-Galactose + D-Glucose. Melibiose + H2O <=> D-Galactose + D-Glucose (R01101, EC 3.2.1.22). Catalysed by alpha-galactosidase: GYMC10_1358; alpha-galactosidase: GYMC10_4397, GYMC10_4405, GYMC10_4406, GYMC10_5601.
- Stachyose => D-Galactose + Raffinose. Stachyose + H2O <=> Raffinose + D-Galactose (R03634, EC 3.2.1.22). Catalysed by alpha-galactosidase: GYMC10_1358; alpha-galactosidase: GYMC10_4397, GYMC10_4405, GYMC10_4406, GYMC10_5601.
- Stachyose => D-Gal alpha 1->6D-Gal alpha 1->6D-Glucose. Stachyose + H2O <=> D-Gal alpha 1->6D-Gal alpha 1->6D-Glucose + D-Fructose (R03635, EC 3.2.1.26). Catalysed by beta-fructofuranosidase: GYMC10_2573, GYMC10_2582, GYMC10_3869.
- D-Gal alpha 1->6D-Gal alpha 1->6D-Glucose => Melibiose + D-Galactose. D-Gal alpha 1->6D-Gal alpha 1->6D-Glucose + H2O <=> D-Galactose + Melibiose (R05549, EC 3.2.1.22). Catalysed by alpha-galactosidase: GYMC10_1358; alpha-galactosidase: GYMC10_4397, GYMC10_4405, GYMC10_4406, GYMC10_5601.
- D-Glucose 1-phosphate <=> UDP-glucose. UTP + D-Glucose 1-phosphate <=> Diphosphate + UDP-glucose (R00289, EC 2.7.7.9). Catalysed by UTP--glucose-1-phosphate uridylyltransferase: GYMC10_5341, GYMC10_5819.
- D-Glucose 1-phosphate <=> alpha-D-Glucose 6-phosphate (R00959, EC 5.4.2.2). Catalysed by phosphoglucomutase: GYMC10_0581, GYMC10_5894.
- 3-beta-D-Galactosyl-sn-glycerol <=> Glycerol + D-Galactose. 3-beta-D-Galactosyl-sn-glycerol + H2O <=> D-Galactose + Glycerol (R01104, EC 3.2.1.22). Catalysed by alpha-galactosidase: GYMC10_1358; alpha-galactosidase: GYMC10_4397, GYMC10_4405, GYMC10_4406, GYMC10_5601.
- Epimelibiose <=> D-Mannose + D-Galactose. Epimelibiose + H2O <=> D-Mannose + D-Galactose (R01329, EC 3.2.1.22). Catalysed by alpha-galactosidase: GYMC10_1358; alpha-galactosidase: GYMC10_4397, GYMC10_4405, GYMC10_4406, GYMC10_5601.
- Melibiitol <=> D-Sorbitol + D-Galactose. Melibiitol + H2O <=> D-Sorbitol + D-Galactose (R02926, EC 3.2.1.22). Catalysed by alpha-galactosidase: GYMC10_1358; alpha-galactosidase: GYMC10_4397, GYMC10_4405, GYMC10_4406, GYMC10_5601.

Name of this pathway: Galactose metabolism - Paenibacillus sp. Y412MC10
KEGG pathway gym00052
Class: Metabolism > Carbohydrate metabolism

[Modules complete in this genome]
- Galactose degradation, Leloir pathway, galactose => alpha-D-glucose-1P (M00632)
- UDP-Gal biosynthesis, Gal => UDP-Gal (M00554)
